AGORA2 Salmonella enterica subsp enterica serovar Enteritidis str 62 1976: Biotin metabolism
Organism: Salmonella enterica subsp enterica serovar Enteritidis str 62 1976
17 reactions and 9 genes.

1. 8-amino-7-oxononanoate synthase, EC 2.3.1.47
   L-alanine + H+ + Pimeloyl-CoA ⇌ 8-Amino-7-oxononanoate + CO2 + CoA  (cytosol)

2. adenosylmethionine-8-amino-7-oxononanoate transaminase, EC 2.6.1.62
   8-Amino-7-oxononanoate + S-Adenosyl-L-methionine ⇌ S-Adenosyl-4-methylthio-2-oxobutanoate + 7,8-Diaminononanoate  (cytosol)
   Genes: 1079476.3.4193.peg

3. dethiobiotin synthase, EC 6.3.3.3
   ATP + CO2 + 7,8-Diaminononanoate → ADP + Dethiobiotin + 3 H+ + phosphate  (cytosol)
   Genes: 1079476.3.2981.peg or 1079476.3.4189.peg

4. Biotin synthase, EC 2.8.1.6
   S-Adenosyl-L-methionine + Dethiobiotin + Sulfur → Biotin + 5-Deoxyadenosine + H+ + L-methionine  (cytosol)
   Genes: 1079476.3.4192.peg

5. Biotin sulfoxide reductase, EC 1.-.-.-
   d-biotin d-sulfoxide + H+ + NADH → Biotin + H2O + NAD+  (cytosol)
   Genes: SEEE1976_RS38900

6. Biotin sulfoxide reductase, EC 1.-.-.-
   d-biotin d-sulfoxide + H+ + NADPH → Biotin + H2O + NADP+  (cytosol)
   Genes: SEEE1976_RS38900

7. biotin-carboxyl-carrier-protein:carbon-dioxide ligase (ADP-forming)
   Holocarboxylase (biotin covalent bound to Lys residue of apoC) + ATP + Bicarbonate → ADP + Carboxybiotin-carboxyl-carrier protein + H+ + phosphate  (cytosol)
   Genes: SEEE1976_RS33025 and unknown gene and SEEE1976_RS42480 and SEEE1976_RS33030

8. Malonyl-CoA methyltransferase BioC, EC 2.1.1.197
   S-Adenosyl-L-methionine + Malonyl-CoA → S-Adenosyl-L-homocysteine + Malonyl-CoA methyl ester  (cytosol)

9. Malonyl-CoA condensation catalyzed by FabH
   H+ + Malonyl-[acyl-carrier protein] + Malonyl-CoA methyl ester → 3-ketoglutaryl-ACP methyl ester + CO2 + CoA  (cytosol)

10. 3-ketoacyl-ACP-reductase (FabG)
   3-ketoglutaryl-ACP methyl ester + H+ + NADPH → 3-hydroxyglutaryl-ACP methyl ester + NADP+  (cytosol)

11. 3-hydroxyacyl-ACP-dehydratase (FabZ)
   3-hydroxyglutaryl-ACP methyl ester → Enoylglutaryl-ACP methyl ester + H2O  (cytosol)

12. Enoyl-ACP-reductase (FabI)
   Enoylglutaryl-ACP methyl ester + H+ + NADPH → Glutaryl-ACP methyl ester + NADP+  (cytosol)

13. Glutaryl-ACP condensation catalyzed by FabB or FabF
   Glutaryl-ACP methyl ester + H+ + Malonyl-[acyl-carrier protein] → 3-ketopimeloyl-ACP methyl ester + acyl carrier protein + CO2  (cytosol)

14. 3-ketoacyl-ACP-reductase (FabG)
   3-ketopimeloyl-ACP methyl ester + H+ + NADPH → 3-hydroxypimeloyl-ACP methyl ester + NADP+  (cytosol)

15. 3-hydroxyacyl-ACP-dehydratase (FabZ)
   3-hydroxypimeloyl-ACP methyl ester → Enoylpimeloyl-ACP methyl ester + H2O  (cytosol)

16. Enoyl-ACP-reductase (FabI)
   Enoylpimeloyl-ACP methyl ester + H+ + NADPH → NADP+ + Pimeloyl-ACP methyl ester  (cytosol)

17. Cleavage of ester from pimeloyl-ACP methyl ester (BioH), EC 3.1.1.85
   H2O + Pimeloyl-ACP methyl ester → H+ + methanol + Pimeloyl-ACP  (cytosol)
   Genes: 1079476.3.3046_4.peg

Genes: 1079476.3.4193.peg, SEEE1976_RS38900, SEEE1976_RS33025, SEEE1976_RS42480, SEEE1976_RS33030, 1079476.3.4192.peg, 1079476.3.2981.peg, 1079476.3.4189.peg, 1079476.3.3046_4.peg